One subsystem of EMBL GEMs Bacteroides plebeius DSM 17135, a genome-scale metabolic model of Bacteroides plebeius DSM 17135: 6 reactions and 7 genes.
The model file names no subsystems; reactions are grouped by the subsystem or pathway that their identifiers have in BiGG, VMH, KEGG or MetaCyc, so a group may be only a fragment of its pathway.

1. Glutaminase, EC 6.3.5.5
   L-Glutamine + H2O -> L-Glutamate + Ammonium  (periplasm)
   Genes: BACPLE_RS15550 [WP_007563690_1]

2. Glutamine synthetase, EC 6.3.1.2
   ATP + L-Glutamate + Ammonium -> ADP + L-Glutamine + H+ + Phosphate  (cytosol)
   Genes: BACPLE_RS13520 [WP_007562927_1]

3. Glutaminase, EC 6.3.5.5
   L-Glutamine + H2O -> L-Glutamate + Ammonium  (cytosol)
   Genes: BACPLE_RS16140 [WP_040313355_1]

4. Glutamate dehydrogenase  NAD, EC 1.4.1.4
   L-Glutamate + H2O + NAD+ -> 2-Oxoglutarate + H+ + NADH + Ammonium  (cytosol)
   Genes: BACPLE_RS09240 [WP_007561159_1]

5. Glutamate dehydrogenase (NADP), EC 1.4.1.4
   L-Glutamate + H2O + NADP+ <-> 2-Oxoglutarate + H+ + NADPH + Ammonium  (cytosol)
   Genes: gdhA [WP_007561126_1] or BACPLE_RS09240 [WP_007561159_1]

6. Glutamate synthase (NADPH), EC 1.4.1.13
   2-Oxoglutarate + L-Glutamine + H+ + NADPH -> 2 L-Glutamate + NADP+  (cytosol)
   Genes: BACPLE_RS10125 [WP_007561518_1] and WP_085930681.1

Subsystem: Glutamate metabolism